Biosynthesis of ansamycins in Variovorax paradoxus (strain S110)
Subsystem of Path2Models BMID000000140234, a genome-scale metabolic model of Variovorax paradoxus (strain S110). It holds 1 reaction and 4 genes.
The model assigns no subsystems; reactions are grouped by the KEGG pathway of their KEGG reaction, so a group may be only a fragment of its pathway. Arrows are two-way because the pipeline did not curate directions.

1. sedoheptulose-7-phosphate:D-glyceraldehyde-3-phosphate glycolaldehydetransferase, EC 2.2.1.-, 2.2.1.1
   sedoheptulose 7-phosphate(2-) + 1-deoxy-1-imino-D-erythrose 4-phosphate <-> 3-amino-3-deoxy-D-fructose 6-phosphate + D-ribose 5-phosphate  (intracellular)
   Genes: Vapar_3024 or Vapar_3311 or Vapar_3312 or Vapar_5259